Beta oxidation of unsaturated fatty acids (n-7) (mitochondrial) in Homo sapiens
Subsystem of blankName (saracardoso/Metabolic_Models), a genome-scale metabolic model of Homo sapiens. It holds 17 reactions and 14 genes.

1. MAR03240, EC 1.3.8.7, 1.3.8.8, 1.3.8.9, 1.3.99.-
   (13Z)-eicosenoyl-CoA + FAD -> FADH2 + trans,cis-2,13-eicosadienoyl-CoA  (mitochondria)
   Genes: ACADVL or ACADL or ACADM or ACAD9

2. MAR03241, EC 4.2.1.17
   H2O + trans,cis-2,13-eicosadienoyl-CoA -> 3(S)-hydroxy-13-cis-eicosenoyl-CoA  (mitochondria)
   Genes: HADHA and EHHADH and ECHS1

3. MAR03242, EC 1.1.1.35, 1.1.1.211
   3(S)-hydroxy-13-cis-eicosenoyl-CoA + NAD+ -> 3-oxo-13-cis-eicosenoyl-CoA + H+ + NADH  (mitochondria)
   Genes: HSD17B10 and HADHA and HADH

4. MAR03243, EC 2.3.1.16, 1.1.1.211
   3-oxo-13-cis-eicosenoyl-CoA + CoA -> acetyl-CoA + cis-vaccenoyl-CoA  (mitochondria)
   Genes: HADHA and HADHB and ACAA2

5. MAR03244, EC 1.3.8.7, 1.3.8.8, 1.3.8.9, 1.3.99.-
   cis-vaccenoyl-CoA + FAD -> FADH2 + trans,cis-octadeca-2,11-dienoyl-CoA  (mitochondria)
   Genes: ACADVL or ACADL or ACADM or ACAD9

6. MAR03245, EC 4.2.1.17
   H2O + trans,cis-octadeca-2,11-dienoyl-CoA -> (S)-3-hydroxy-11-cis-octadecenoyl-CoA  (mitochondria)
   Genes: HADHA and EHHADH and ECHS1

7. MAR03246, EC 1.1.1.35, 1.1.1.211
   (S)-3-hydroxy-11-cis-octadecenoyl-CoA + NAD+ -> 3-oxo-11-cis-octadecenoyl-CoA + H+ + NADH  (mitochondria)
   Genes: HSD17B10 and HADHA and HADH

8. MAR03247, EC 2.3.1.16, 1.1.1.211
   3-oxo-11-cis-octadecenoyl-CoA + CoA -> acetyl-CoA + palmitoleoyl-CoA  (mitochondria)
   Genes: HADHA and HADHB and ACAA2

9. MAR03250, EC 1.3.8.7, 1.3.8.8, 1.3.8.9, 1.3.99.-
   FAD + palmitoleoyl-CoA -> FADH2 + trans,cis-hexadeca-2,9-dienoyl-CoA  (mitochondria)
   Genes: ACADVL or ACADL or ACADM or ACAD9
   Evidence: PMID 1047780, 8973539, 11135616

10. MAR03252, EC 4.2.1.17
   H2O + trans,cis-hexadeca-2,9-dienoyl-CoA -> (S)-3-hydroxypalmitoleoyl-CoA  (mitochondria)
   Genes: HADHA and EHHADH and ECHS1
   Evidence: PMID 9920399, 10407780, 9568246, 7923814

11. MAR03254, EC 1.1.1.35, 1.1.1.211
   (S)-3-hydroxypalmitoleoyl-CoA + NAD+ -> 3-oxopalmitoleoyl-CoA + H+ + NADH  (mitochondria)
   Genes: HSD17B10 and HADHA and HADH
   Evidence: PMID 7923814, 8319713, 11427448, 9920399

12. MAR03256, EC 2.3.1.16, 1.1.1.211
   3-oxopalmitoleoyl-CoA + CoA -> (7Z)-tetradecenoyl-CoA + acetyl-CoA  (mitochondria)
   Genes: HADHA and HADHB and ACAA2
   Evidence: PMID 7923814, 9920399, 9568246

13. MAR03258, EC 1.3.8.7, 1.3.8.8, 1.3.8.9, 1.3.99.-
   (7Z)-tetradecenoyl-CoA + FAD -> FADH2 + trans,cis-myristo-2,7-dienoyl-CoA  (mitochondria)
   Genes: ACADVL or ACADL or ACADM or ACAD9
   Evidence: PMID 1047780, 8973539, 11135616

14. MAR03260, EC 4.2.1.17
   H2O + trans,cis-myristo-2,7-dienoyl-CoA -> cis-(3S)-hydroxytetradec-7-enoyl-CoA  (mitochondria)
   Genes: HADHA and EHHADH and ECHS1
   Evidence: PMID 9568246, 7923814, 9920399, 10407780

15. MAR03262, EC 1.1.1.35, 1.1.1.211
   cis-(3S)-hydroxytetradec-7-enoyl-CoA + NAD+ -> 3-oxomyrist-7-enoyl-CoA + H+ + NADH  (mitochondria)
   Genes: HSD17B10 and HADHA and HADH
   Evidence: PMID 8319713, 11427448, 9920399, 7923814

16. MAR03264, EC 2.3.1.16, 1.1.1.211
   3-oxomyrist-7-enoyl-CoA + CoA -> (5Z)-dodecenoyl-CoA + acetyl-CoA  (mitochondria)
   Genes: HADHA and HADHB and ACAA2
   Evidence: PMID 9920399, 9568246, 7923814

17. MAR03272, EC 5.3.3.8, 5.3.3.-
   (2E)-dodecenoyl-CoA <-> (5Z)-dodecenoyl-CoA  (mitochondria)
   Genes: ECH1 or ECI1 or ECI2
   Evidence: PMID 8486162

Genes: ACADVL, ACADL, ACADM, ACAD9, HADHA, EHHADH, ECHS1, HSD17B10, HADH, HADHB, ACAA2, ECH1, ECI1, ECI2